One subsystem of AGORA2 Escherichia coli O104 H4 str Ec11 4988, a genome-scale metabolic model of Escherichia coli O104 H4 str Ec11 4988, version 2.01: 16 reactions and 21 genes.

- 2-Deoxy-5-hydroxymethylcytidine-5-diphosphate + ATP <-> 2-Deoxy-5-hydroxymethylcytidine-5-triphosphate + ADP in the cytosol. ATP:2-deoxy-5-hydroxymethylcytidine-5-diphosphate phosphotransferase, encoded by WP_000963837.1.
- cytosine + H2O + H+ -> Ammonium + uracil in the cytosol. Cytosine Deaminase (EC 3.5.4.1), encoded by WP_001295686.1 or BAE65_RS00590.
- phosphate + Uridine <-> alpha-D-Ribose 1-phosphate + uracil in the cytosol. Pyrimidine-Nucleoside Phosphorylase (Uracil) (EC 2.4.2.2, 2.4.2.3), encoded by WP_000045177.1 or BAE65_RS21605.
- dCTP + 2 H2O -> dUMP + Ammonium + Diphosphate in the cytosol. dCTP aminohydrolase (dUMP-forming), encoded by WP_000553555.1 or BAE65_RS11920.
- dUMP + H2O -> Deoxyuridine + phosphate in the cytosol. 5-Nucleotidase (dUMP) (EC 3.1.3.5, 3.1.3.89), encoded by BAE65_RS01310 or BAE65_RS14965.
- 5,6-dihydrouracil + H2O -> N-carbamoyl-beta-alaninate + H+ in the cytosol. Dihydropyrimidinase (5, 6-Dihydrouracil) (EC 3.5.2.2), encoded by BAE65_RS26295 or BAE65_RS26270 or BAE65_RS23500 or BAE65_RS20415.
- 5,6-dihydrothymine + H2O -> 3-Ureidoisobutyrate + H+ in the cytosol. Dihydropyrimidinase (Dihydrothymine) (EC 3.5.2.2), encoded by BAE65_RS26270 or BAE65_RS23500 or BAE65_RS20415 or BAE65_RS26295.
- dUTP + H2O -> dUMP + H+ + Diphosphate in the cytosol. DUTP Diphosphatase (EC 3.6.1.-, 3.6.1.23, 3.6.1.9), encoded by (BAE65_RS20255 or WP_000976070.1) or (BAE65_RS17130 or WP_001305111.1 or WP_000892317.1).
- 5-Methylcytosine + H2O + H+ -> Ammonium + Thymine in the cytosol. 5-Methylcytosine aminohydrolase (EC 3.5.4.1), encoded by WP_001295686.1 or BAE65_RS00590.
- phosphate + Thymidine <-> 2-Deoxy-D-ribose 1-phosphate + Thymine in the cytosol. Thymidine Phosphorylase (EC 2.4.2.2, 2.4.2.4), encoded by WP_000477808.1 or BAE65_RS24815.
- H2O + UMP -> phosphate + Uridine in the cytosol. 5-Nucleotidase (UMP) (EC 3.1.3.5), encoded by BAE65_RS01310.
- dCMP + H2O -> Deoxycytidine + phosphate in the cytosol. 5-Nucleotidase (dCMP) (EC 3.1.3.5, 3.1.3.89), encoded by BAE65_RS01310.
- Deoxycytidine + H2O + H+ -> Deoxyuridine + Ammonium in the cytosol. Deoxycytidine Deaminase (EC 3.5.4.5), encoded by (WP_000553555.1 or BAE65_RS11920) or BAE65_RS01545.
- CMP + H2O -> Cytidine + phosphate in the cytosol. 5-Nucleotidase (CMP) (EC 3.1.3.5, 3.1.3.91), encoded by BAE65_RS01310.
- Cytidine + H2O + H+ -> Ammonium + Uridine in the cytosol. Cytidine Deaminase (EC 3.5.4.5), encoded by (BAE65_RS11920 or WP_000553555.1) or BAE65_RS01545.
- dTMP + H2O -> phosphate + Thymidine in the cytosol. 5-Nucleotidase (dTMP) (EC 3.1.3.35, 3.1.3.5, 3.1.3.89), encoded by BAE65_RS01310.

Subsystem: Pyrimidine catabolism